output_orthofinder_from_LF82 (PaulineGHG/aucomana): ethylene biosynthesis V (engineered)
Organism: an organism or community that the file does not name
7 reactions and 7 genes.

reaction | equation | compartment | EC | gene rule | PMID
2PGADEHYDRAT-RXN: enolase | 2-phospho-D-glycerate <=> H2O + phosphoenolpyruvate | cytosol | - | ECIAI1_2887 | -
PEPCARBOX-RXN: Phosphoenolpyruvate carboxylase | phosphoenolpyruvate + hydrogencarbonate => phosphate + oxaloacetate | cytosol | - | ECIAI1_4164 | -
CITSYN-RXN: Citrate synthase | acetyl-CoA + H2O + oxaloacetate => citrate + CoA + H+ | cytosol | - | ECIAI1_0694 | -
ACONITATEDEHYDR-RXN: aconitate hydratase 2 | citrate <=> cis-aconitate + H2O | cytosol | - | (ECIAI1_1299) or (ECIAI1_0116) | -
ACONITATEHYDR-RXN: cis-aconitate hydratase | cis-aconitate + H2O <=> D-threo-isocitrate | cytosol | - | (ECIAI1_1299) or (ECIAI1_0116) | -
ISOCITDEH-RXN: Isocitrate dehydrogenase [NadP] | D-threo-isocitrate + NADP+ <=> 2-oxoglutarate + CO2 + NADPH | cytosol | - | ECIAI1_1174 | -
3PGAREARR-RXN: phosphoglycerate mutase gpmB | 2-phospho-D-glycerate <=> 3-phospho-D-glycerate | cytosol | - | ECIAI1_4620 | -